Cardiolipin Biosynthesis CL(15:0/i-17:0/i-17:0/18:2(9Z,11Z)) (SMP0663766)

Organism: Rattus norvegicus
Category: Metabolite Pathway / Metabolic
Propagated by homology from SMP0223252

Description:
Cardiolipin (CL) is an important component of the inner mitochondrial membrane where it constitutes about 20% of the total lipid composition. It is essential for the optimal function of numerous enzymes that are involved in mitochondrial energy metabolism (Wikipedia). Cardiolipin biosynthesis occurs mainly in the mitochondria, but there also exists an alternative synthesis route for CDP-diacylglycerol that takes place in the endoplasmic reticulum. This second route may supplement this pathway. All membrane-localized enzymes are coloured dark green in the image. First, dihydroxyacetone phosphate (or glycerone phosphate) from glycolysis is used by the cytosolic enzyme glycerol-3-phosphate dehydrogenase [NAD(+)] to synthesize sn-glycerol 3-phosphate. Second, the mitochondrial outer membrane enzyme glycerol-3-phosphate acyltransferase esterifies an acyl-group to the sn-1 position of sn-glycerol 3-phosphate to form 1-acyl-sn-glycerol 3-phosphate (lysophosphatidic acid or LPA). Third, the enzyme 1-acyl-sn-glycerol-3-phosphate acyltransferase converts LPA into phosphatidic acid (PA or 1,2-diacyl-sn-glycerol 3-phosphate) by esterifying an acyl-group to the sn-2 position of the glycerol backbone. PA is then transferred to the inner mitochondrial membrane to continue cardiolipin synthesis. Fourth, magnesium-dependent phosphatidate cytidylyltransferase catalyzes the conversion of PA into CDP-diacylglycerol. Fifth, CDP-diacylglycerol--glycerol-3-phosphate 3-phosphatidyltransferase synthesizes phosphatidylglycerophosphate (PGP). Sixth, phosphatidylglycerophosphatase and protein-tyrosine phosphatase dephosphorylates PGP to form phosphatidylglycerol (PG). Last, cardiolipin synthase catalyzes the synthesis of cardiolipin by transferring a phosphatidyl group from a second CDP-diacylglycerol to PG. It requires a divalent metal cation cofactor.

References:
PMID 15057822, PMID 22673903, PMID 15489334, PMID 15632090